output_orthofinder_from_CFT073 (PaulineGHG/aucomana): L-Ndelta-acetylornithine biosynthesis
Organism: an organism or community that the file does not name
3 reactions and 3 genes.

- L-ornithine + 2-oxoglutarate <=> L-glutamate + L-glutamate-5-semialdehyde in the cytosol. Ornithine--oxo-glutarate aminotransferase, encoded by EC042_3366.
- L-glutamate + ATP => γ-L-glutamyl 5-phosphate + ADP in the cytosol. Glutamate 5-kinase, encoded by EC042_0303.
- γ-L-glutamyl 5-phosphate + NADPH + H+ => phosphate + NADP+ + L-glutamate-5-semialdehyde in the cytosol. Gamma-glutamyl phosphate reductase, encoded by EC042_0304.